MDMAMB_231 (SysBioChalmers/EnzymeConstrained_humanModels): Metabolism of other amino acids
Organism: Homo sapiens
8 reactions and 7 genes.

reaction | equation | compartment | EC | gene rule | PMID
HMR_7128 | ATP + H+ + selenate → adenylylselenate + PPi | cytosol | 2.7.7.4 | PAPSS1 or PAPSS2 | -
HMR_7129 | adenylylselenate + ATP → 3-phosphoadenylylselenate + ADP + H+ | cytosol | 2.7.1.25 | PAPSS1 or PAPSS2 | -
HMR_7130 | 3-phosphoadenylylselenate + NADPH → H+ + NADP+ + PAP + selenite | cytosol | - | - | -
HMR_7131 | 4 H+ + 3 NADPH + selenite ⇌ 3 H2O + 3 NADP+ + selenide | cytosol | 1.8.1.9 | TXNRD2 or TXNRD3 or TXNRD1 | -
HMR_7133 | alanine + H+ + pyridoxal-phosphate + selenide ⇌ pyridoxine-phosphate + selenocysteine | cytosol | 4.4.1.16 | SCLY | -
HMR_7140 | H+ + SAH + se-methyl-L-selenocysteine ⇌ SAM + selenocysteine | cytosol | 2.1.1.9 | - | -
HMR_7137 | H2O + selenomethionine ⇌ 2-oxobutyrate + H+ + methaneselenol + NH3 | cytosol | 4.4.1.1 | CTH | -
HMR_7141 | H2O + se-methyl-L-selenocysteine → H+ + methaneselenol + NH3 + pyruvate | cytosol | 4.4.1.16 | SCLY | -

Genes: PAPSS1, PAPSS2, TXNRD2, TXNRD3, TXNRD1, SCLY, CTH